Pathway: Biosynthesis of secondary metabolites - Trichinella spiralis (part 2 of 2)
KEGG pathway tsp01110
Organism: Trichinella spiralis (Eukaryotes > Animals > other Ecdysozoa > Nematodes)
The steps and any description are KEGG's general ones. This genome's genes are matched to them by orthology.

## Further reactions
sn-Glycerol 3-phosphate <=> Glycerone phosphate. sn-Glycerol 3-phosphate + NAD+ <=> Glycerone phosphate + NADH + H+ (R00842, EC 1.1.1.8). Catalysed by glycerol-3-phosphate dehydrogenase (NAD+): Tsp_09858.
sn-Glycerol 3-phosphate <=> Glycerone phosphate. sn-Glycerol 3-phosphate + FAD <=> Glycerone phosphate + FADH2 (R00848, EC 1.1.5.3). Catalysed by glycerol-3-phosphate dehydrogenase: Tsp_11218.
sn-Glycerol 3-phosphate <=> 1-Acyl-sn-glycerol 3-phosphate. sn-Glycerol 3-phosphate + Acyl-CoA <=> 1-Acyl-sn-glycerol 3-phosphate + CoA (R00851, EC 2.3.1.15). Catalysed by glycerol-3-phosphate O-acyltransferase 3/4: Tsp_00306.
D-Ribulose 5-phosphate <=> D-Xylulose 5-phosphate (R01529, EC 5.1.3.1). Catalysed by ribulose-phosphate 3-epimerase: Tsp_12251.
4-Hydroxy-3-polyprenylbenzoate <=> 3,4-Dihydroxy-5-polyprenylbenzoate. 4-Hydroxy-3-polyprenylbenzoate + 2 Reduced [2Fe-2S] ferredoxin + Oxygen + 2 H+ <=> 3,4-Dihydroxy-5-polyprenylbenzoate + 2 Oxidized [2Fe-2S] ferredoxin + H2O (R08770, EC 1.14.15.45). Catalysed by 4-hydroxy-3-polyprenylbenzoate 5-hydroxylase / 2-methoxy-6-polyprenylphenol 4-hydroxylase: Tsp_07778.
3,4-Dihydroxy-5-polyprenylbenzoate <=> 3-Methoxy-4-hydroxy-5-polyprenylbenzoate. 3,4-Dihydroxy-5-polyprenylbenzoate + S-Adenosyl-L-methionine <=> 3-Methoxy-4-hydroxy-5-polyprenylbenzoate + S-Adenosyl-L-homocysteine (R08771, EC 2.1.1.114). Catalysed by polyprenyldihydroxybenzoate methyltransferase / 3-demethylubiquinol 3-O-methyltransferase: Tsp_07034.
3-Methoxy-4-hydroxy-5-polyprenylbenzoate <=> 2-Polyprenyl-6-methoxyphenol. 3-Methoxy-4-hydroxy-5-polyprenylbenzoate <=> 2-Polyprenyl-6-methoxyphenol + CO2 (R08772, EC 4.1.1.130). Catalysed by 4-hydroxy-3-methoxy-5-polyprenylbenzoate decarboxylase: Tsp_02640.
2-Polyprenyl-6-methoxyphenol <=> 2-Polyprenyl-6-methoxy-1,4-benzoquinone. 2-Polyprenyl-6-methoxyphenol + Oxygen <=> 2-Polyprenyl-6-methoxy-1,4-benzoquinone + H2O (R08773, EC 1.14.13.-). Catalysed by 4-hydroxy-3-polyprenylbenzoate 5-hydroxylase / 2-methoxy-6-polyprenylphenol 4-hydroxylase: Tsp_07778.
2-Polyprenyl-3-methyl-6-methoxy-1,4-benzoquinone <=> 2-Polyprenyl-3-methyl-5-hydroxy-6-methoxy-1,4-benzoquinone. 2-Polyprenyl-3-methyl-6-methoxy-1,4-benzoquinone + Reduced acceptor + Oxygen <=> 2-Polyprenyl-3-methyl-5-hydroxy-6-methoxy-1,4-benzoquinone + Acceptor + H2O (R08775, EC 1.14.13.-). Catalysed by 3-demethoxyubiquinol 3-hydroxylase: Tsp_01363.
2-Polyprenyl-3-methyl-5-hydroxy-6-methoxy-1,4-benzoquinone <=> Ubiquinone. 2-Polyprenyl-3-methyl-5-hydroxy-6-methoxy-1,4-benzoquinone + S-Adenosyl-L-methionine <=> Ubiquinone + S-Adenosyl-L-homocysteine (R08781, EC 2.1.1.64). Catalysed by polyprenyldihydroxybenzoate methyltransferase / 3-demethylubiquinol 3-O-methyltransferase: Tsp_07034.
2-Polyprenyl-3-methyl-6-methoxy-1,4-benzoquinone <=> 2-Polyprenyl-3-methyl-5-hydroxy-6-methoxy-1,4-benzoquinone. 2-Polyprenyl-3-methyl-6-methoxy-1,4-benzoquinone + NADH + Oxygen <=> 2-Polyprenyl-3-methyl-5-hydroxy-6-methoxy-1,4-benzoquinone + NAD+ + H2O (R13408, EC 1.14.13.253). Catalysed by 3-demethoxyubiquinone 3-hydroxylase (NADH): Tsp_01363.
D-Fructose 6-phosphate <=> D-Fructose 1,6-bisphosphate. ATP + D-Fructose 6-phosphate <=> ADP + D-Fructose 1,6-bisphosphate (R00756, EC 2.7.1.11). Catalysed by 6-phosphofructokinase 1: Tsp_01783, Tsp_02091, Tsp_05639.
D-Fructose 1,6-bisphosphate <=> Glycerone phosphate + D-Glyceraldehyde 3-phosphate (R01068, EC 4.1.2.13). Catalysed by fructose-bisphosphate aldolase, class I: Tsp_09639.
D-Glyceraldehyde 3-phosphate <=> Glycerone phosphate (R01015, EC 5.3.1.1). Catalysed by triosephosphate isomerase (TIM): Tsp_05343.
D-Glyceraldehyde 3-phosphate + D-Fructose 6-phosphate <=> D-Erythrose 4-phosphate + D-Xylulose 5-phosphate. D-Fructose 6-phosphate + D-Glyceraldehyde 3-phosphate <=> D-Erythrose 4-phosphate + D-Xylulose 5-phosphate (R01067, EC 2.2.1.1). Catalysed by transketolase: Tsp_02661.
D-Glyceraldehyde 3-phosphate + Sedoheptulose 7-phosphate <=> D-Xylulose 5-phosphate + D-Ribose 5-phosphate. Sedoheptulose 7-phosphate + D-Glyceraldehyde 3-phosphate <=> D-Ribose 5-phosphate + D-Xylulose 5-phosphate (R01641, EC 2.2.1.1). Catalysed by transketolase: Tsp_02661.
D-Ribose 5-phosphate <=> 5-Phospho-alpha-D-ribose 1-diphosphate. ATP + D-Ribose 5-phosphate <=> AMP + 5-Phospho-alpha-D-ribose 1-diphosphate (R01049, EC 2.7.6.1). Catalysed by ribose-phosphate pyrophosphokinase: Tsp_00732.
D-Ribose 5-phosphate <=> D-Ribulose 5-phosphate (R01056, EC 5.3.1.6). Catalysed by ribose 5-phosphate isomerase A: Tsp_00805, Tsp_00985.
D-Fructose 6-phosphate <=> D-Fructose 1,6-bisphosphate. D-Fructose 1,6-bisphosphate + H2O <=> D-Fructose 6-phosphate + Orthophosphate (R00762, EC 3.1.3.11). Catalysed by fructose-1,6-bisphosphatase I: Tsp_00778.
2-Oxoadipate <=> Glutaryl-CoA. 2-Oxoadipate + CoA + NAD+ <=> Glutaryl-CoA + CO2 + NADH + H+ (R01933, EC 1.2.1.-). Catalysed by dihydrolipoyl dehydrogenase: Tsp_03154; 2-oxoglutarate dehydrogenase E2 component (dihydrolipoamide succinyltransferase): Tsp_06701.
Propanoyl-CoA <=> (S)-Methylmalonyl-CoA. ATP + Propanoyl-CoA + HCO3- <=> ADP + Orthophosphate + (S)-Methylmalonyl-CoA (R01859, EC 6.4.1.3). Catalysed by propionyl-CoA carboxylase beta subunit: Tsp_04174.
Isocitrate <=> 2-Oxoglutarate. Isocitrate + NAD+ <=> 2-Oxoglutarate + CO2 + NADH + H+ (R00709, EC 1.1.1.41). Catalysed by isocitrate dehydrogenase (NAD+): Tsp_05617, Tsp_10049.
Isocitrate <=> Oxalosuccinate. Isocitrate + NADP+ <=> Oxalosuccinate + NADPH + H+ (R01899, EC 1.1.1.42). Catalysed by isocitrate dehydrogenase: Tsp_06181.
Oxalosuccinate <=> 2-Oxoglutarate. Oxalosuccinate <=> 2-Oxoglutarate + CO2 (R00268, EC 1.1.1.42). Catalysed by isocitrate dehydrogenase: Tsp_06181.
(S)-Malate <=> Fumarate. (S)-Malate <=> Fumarate + H2O (R01082, EC 4.2.1.2). Catalysed by fumarate hydratase, class II: Tsp_02481.
D-Glucose 1-phosphate <=> alpha-D-Glucose 6-phosphate (R00959, EC 5.4.2.2). Catalysed by phosphoglucomutase: Tsp_09490; phosphoglucomutase / phosphopentomutase: Tsp_07190.
alpha-D-Glucose 6-phosphate <=> beta-D-Glucose 6-phosphate (R02739, EC 5.3.1.9). Catalysed by glucose-6-phosphate isomerase: Tsp_05145.
beta-D-Glucose 6-phosphate <=> D-Glucono-1,5-lactone 6-phosphate. beta-D-Glucose 6-phosphate + NADP+ <=> D-Glucono-1,5-lactone 6-phosphate + NADPH + H+ (R02736, EC 1.1.1.363, 1.1.1.49). Catalysed by glucose-6-phosphate 1-dehydrogenase: Tsp_02567.
6-Phospho-D-gluconate <=> D-Ribulose 5-phosphate. 6-Phospho-D-gluconate + NADP+ <=> D-Ribulose 5-phosphate + CO2 + NADPH + H+ (R01528, EC 1.1.1.44). Catalysed by 6-phosphogluconate dehydrogenase: Tsp_07649.
6-Phospho-D-gluconate <=> D-Ribulose 5-phosphate. 6-Phospho-D-gluconate + NAD+ <=> D-Ribulose 5-phosphate + CO2 + NADH + H+ (R10221, EC 1.1.1.343). Catalysed by 6-phosphogluconate dehydrogenase: Tsp_07649.
beta-D-Glucose 6-phosphate <=> D-Glucono-1,5-lactone 6-phosphate. beta-D-Glucose 6-phosphate + NAD+ <=> D-Glucono-1,5-lactone 6-phosphate + NADH + H+ (R10907, EC 1.1.1.363). Catalysed by glucose-6-phosphate 1-dehydrogenase: Tsp_02567.
alpha-D-Glucose 6-phosphate <=> beta-D-Fructose 6-phosphate (R02740, EC 5.3.1.9). Catalysed by glucose-6-phosphate isomerase: Tsp_05145.
alpha-D-Glucose 6-phosphate <=> D-Fructose 6-phosphate (R13199, EC 5.3.1.9). Catalysed by glucose-6-phosphate isomerase: Tsp_05145.
D-Glucose 1-phosphate <=> D-Glucose 6-phosphate (R08639, EC 5.4.2.2). Catalysed by phosphoglucomutase: Tsp_09490.
D-Glucose 6-phosphate <=> D-Glucose. ATP + D-Glucose <=> ADP + D-Glucose 6-phosphate (R00299, EC 2.7.1.1). Catalysed by hexokinase: Tsp_08386.
D-Glucose 6-phosphate <=> D-Glucose. D-Glucose 6-phosphate + H2O <=> D-Glucose + Orthophosphate (R00303, EC 3.1.3.9). Catalysed by glucose-6-phosphatase: Tsp_09960.
D-Glucose 6-phosphate <=> D-Fructose 6-phosphate (R00771, EC 5.3.1.9). Catalysed by glucose-6-phosphate isomerase: Tsp_05145.
1D-myo-Inositol 3-phosphate <=> myo-Inositol. 1D-myo-Inositol 3-phosphate + H2O <=> myo-Inositol + Orthophosphate (R01187, EC 3.1.3.25). Catalysed by myo-inositol-1(or 4)-monophosphatase: Tsp_02827.
Starch <=> D-Glucose 1-phosphate. Starch + Orthophosphate <=> Amylose + D-Glucose 1-phosphate (R02111, EC 2.4.1.1). Catalysed by glycogen phosphorylase: Tsp_03882; glycogen debranching enzyme: Tsp_07883.
Starch <=> Maltose + Dextrin. Starch <=> Dextrin + Maltose (R02112, EC 3.2.1.1). Catalysed by alpha-amylase: Tsp_00360, Tsp_00603.
Maltodextrin <=> Maltose. Maltodextrin + H2O <=> Maltose (R11262, EC 3.2.1.1). Catalysed by alpha-amylase: Tsp_00360, Tsp_00603.
alpha,alpha-Trehalose <=> D-Glucose. alpha,alpha-Trehalose + H2O <=> 2 D-Glucose (R00010, EC 3.2.1.28). Catalysed by alpha,alpha-trehalase: Tsp_01557, Tsp_03556, Tsp_06940.
Succinate <=> Succinyl-CoA. GTP + Succinate + CoA <=> GDP + Orthophosphate + Succinyl-CoA (R00432, EC 6.2.1.4). Catalysed by succinyl-CoA synthetase beta subunit: Tsp_03823, Tsp_06006.
Succinate <=> Succinyl-CoA. ITP + Succinate + CoA <=> IDP + Orthophosphate + Succinyl-CoA (R00727, EC 6.2.1.4). Catalysed by succinyl-CoA synthetase beta subunit: Tsp_03823, Tsp_06006.
Succinate <=> Fumarate. Quinone + Succinate <=> Hydroquinone + Fumarate (R02164, EC 1.3.5.1). Catalysed by succinate dehydrogenase (ubiquinone) flavoprotein subunit: Tsp_06974; succinate dehydrogenase (ubiquinone) iron-sulfur subunit: Tsp_09576; succinate dehydrogenase (ubiquinone) cytochrome b560 subunit: Tsp_06231; succinate dehydrogenase (ubiquinone) membrane anchor subunit: Tsp_00425.
Aminofructose 6-phosphate <=> Iminoerythrose 4-phosphate. Aminofructose 6-phosphate + D-Ribose 5-phosphate <=> Iminoerythrose 4-phosphate + Sedoheptulose 7-phosphate (R06590, EC 2.2.1.1). Catalysed by transketolase: Tsp_02661.
AMP <=> ADP. ATP + AMP <=> 2 ADP (R00127, EC 2.7.4.3). Catalysed by adenylate kinase: Tsp_09231; adenylate kinase: Tsp_09539.
AMP <=> IMP. AMP + H2O <=> IMP + Ammonia (R00181, EC 3.5.4.6). Catalysed by AMP deaminase: Tsp_03392.
IMP <=> Xanthosine 5'-phosphate. IMP + NAD+ + H2O <=> Xanthosine 5'-phosphate + NADH + H+ (R01130, EC 1.1.1.205). Catalysed by IMP dehydrogenase: Tsp_04194.
Xanthosine 5'-phosphate <=> Xanthine. Xanthosine 5'-phosphate + Diphosphate <=> Xanthine + 5-Phospho-alpha-D-ribose 1-diphosphate (R02142, EC 2.4.2.8). Catalysed by hypoxanthine phosphoribosyltransferase: Tsp_08633.
Xanthosine 5'-phosphate <=> Xanthosine. Xanthosine 5'-phosphate + H2O <=> Xanthosine + Orthophosphate (R02719, EC 3.1.3.5). Catalysed by 5'-nucleotidase: Tsp_11510, Tsp_12066; 5'-nucleotidase: Tsp_03760, Tsp_06019, Tsp_06020, Tsp_06021, Tsp_14970.
Xanthosine <=> Xanthine. Xanthosine + Orthophosphate <=> Xanthine + alpha-D-Ribose 1-phosphate (R02297, EC 2.4.2.1). Catalysed by purine-nucleoside phosphorylase: Tsp_05981, Tsp_06011, Tsp_08926, Tsp_12591.
Sulfate <=> Adenylyl sulfate. ATP + Sulfate <=> Diphosphate + Adenylyl sulfate (R00529, EC 2.7.7.4). Catalysed by 3'-phosphoadenosine 5'-phosphosulfate synthase: Tsp_09188.
N-Acetylornithine <=> L-Ornithine. N-Acetylornithine + H2O <=> Acetate + L-Ornithine (R00669, EC 3.5.1.14). Catalysed by aminoacylase: Tsp_07914.
(S)-Lactate <=> Pyruvate. (S)-Lactate + NAD+ <=> Pyruvate + NADH + H+ (R00703, EC 1.1.1.27). Catalysed by L-lactate dehydrogenase: Tsp_08060.
Ethanol <=> Acetaldehyde. Ethanol + NAD+ <=> Acetaldehyde + NADH + H+ (R00754, EC 1.1.1.1). Catalysed by S-(hydroxymethyl)glutathione dehydrogenase / alcohol dehydrogenase: Tsp_06800, Tsp_06801.
L-Leucine <=> 4-Methyl-2-oxopentanoate. L-Leucine + 2-Oxoglutarate <=> 4-Methyl-2-oxopentanoate + L-Glutamate (R01090, EC 2.6.1.42). Catalysed by branched-chain amino acid aminotransferase: Tsp_00422.
Butanoyl-CoA <=> Crotonoyl-CoA. Butanoyl-CoA + FAD <=> FADH2 + Crotonoyl-CoA (R01175, EC 1.3.8.7). Catalysed by acyl-CoA dehydrogenase: Tsp_04159; short-chain 2-methylacyl-CoA dehydrogenase: Tsp_04649.
beta-D-Glucose <=> beta-D-Glucose 6-phosphate. ATP + beta-D-Glucose <=> ADP + beta-D-Glucose 6-phosphate (R01600, EC 2.7.1.1). Catalysed by hexokinase: Tsp_08386.
beta-D-Glucose <=> beta-D-Glucose 6-phosphate. beta-D-Glucose + ADP <=> beta-D-Glucose 6-phosphate + AMP (R09086, EC 2.7.1.147). Catalysed by ADP-dependent glucokinase: Tsp_05422.
alpha-D-Glucose <=> alpha-D-Glucose 6-phosphate. ATP + alpha-D-Glucose <=> ADP + alpha-D-Glucose 6-phosphate (R01786, EC 2.7.1.1). Catalysed by hexokinase: Tsp_08386.
(S)-3-Hydroxybutanoyl-CoA <=> Acetoacetyl-CoA. (S)-3-Hydroxybutanoyl-CoA + NAD+ <=> Acetoacetyl-CoA + NADH + H+ (R01975, EC 1.1.1.35). Catalysed by 3-hydroxyacyl-CoA dehydrogenase: Tsp_06158.
2-Hexaprenyl-3-methyl-5-hydroxy-6-methoxy-1,4-benzoquinone <=> Ubiquinone-6. 2-Hexaprenyl-3-methyl-5-hydroxy-6-methoxy-1,4-benzoquinone + S-Adenosyl-L-methionine <=> Ubiquinone-6 + S-Adenosyl-L-homocysteine (R02175, EC 2.1.1.64). Catalysed by polyprenyldihydroxybenzoate methyltransferase / 3-demethylubiquinol 3-O-methyltransferase: Tsp_07034.
Bilirubin <=> Bilirubin beta-diglucuronide. 2 UDP-glucuronate + Bilirubin <=> 2 UDP + Bilirubin beta-diglucuronide (R02389, EC 2.4.1.17). Catalysed by glucuronosyltransferase: Tsp_01114, Tsp_01375, Tsp_08871.
Bilirubin beta-diglucuronide <=> D-Urobilinogen. Bilirubin beta-diglucuronide + 2 H2O + 3 Reduced acceptor <=> D-Urobilinogen + 2 D-Glucuronate + 3 Acceptor (R04979, EC 3.2.1.31). Catalysed by beta-glucuronidase: Tsp_03256.
(S)-3-Hydroxybutanoyl-CoA <=> Crotonoyl-CoA. (S)-3-Hydroxybutanoyl-CoA <=> Crotonoyl-CoA + H2O (R03026, EC 4.2.1.17). Catalysed by enoyl-CoA hydratase: Tsp_06325; enoyl-CoA hydratase / long-chain 3-hydroxyacyl-CoA dehydrogenase: Tsp_08084, Tsp_09991.
(S)-2-Methylbutanoyl-CoA <=> 2-Methylbut-2-enoyl-CoA. (S)-2-Methylbutanoyl-CoA + Acceptor <=> 2-Methylbut-2-enoyl-CoA + Reduced acceptor (R03172, EC 1.3.8.5, 1.3.8.7). Catalysed by acyl-CoA dehydrogenase: Tsp_04159; short-chain 2-methylacyl-CoA dehydrogenase: Tsp_04649.
Links (S)-2-Methylbutanoyl-CoA and CoA. (S)-2-Methylbutanoyl-CoA + Enzyme N6-(dihydrolipoyl)lysine <=> CoA + [Dihydrolipoyllysine-residue (2-methylpropanoyl)transferase] S-(2-methylbutanoyl)dihydrolipoyllysine (R03174, EC 2.3.1.168). Catalysed by 2-oxoisovalerate dehydrogenase E2 component (dihydrolipoyl transacylase): Tsp_10193.
5-Phosphoribosylamine <=> 5'-Phosphoribosylglycinamide. ATP + 5-Phosphoribosylamine + Glycine <=> ADP + Orthophosphate + 5'-Phosphoribosylglycinamide (R04144, EC 6.3.4.13). Catalysed by phosphoribosylamine--glycine ligase / phosphoribosylglycinamide formyltransferase / phosphoribosylformylglycinamidine cyclo-ligase: Tsp_11763a.
5'-Phosphoribosylglycinamide <=> 5'-Phosphoribosyl-N-formylglycinamide. 10-Formyltetrahydrofolate + 5'-Phosphoribosylglycinamide <=> Tetrahydrofolate + 5'-Phosphoribosyl-N-formylglycinamide (R04325, EC 2.1.2.2). Catalysed by phosphoribosylamine--glycine ligase / phosphoribosylglycinamide formyltransferase / phosphoribosylformylglycinamidine cyclo-ligase: Tsp_11763a.
5'-Phosphoribosyl-N-formylglycinamide <=> 2-(Formamido)-N1-(5'-phosphoribosyl)acetamidine. ATP + 5'-Phosphoribosyl-N-formylglycinamide + L-Glutamine + H2O <=> ADP + Orthophosphate + 2-(Formamido)-N1-(5'-phosphoribosyl)acetamidine + L-Glutamate (R04463, EC 6.3.5.3). Catalysed by phosphoribosylformylglycinamidine synthase: Tsp_11856.
2-(Formamido)-N1-(5'-phosphoribosyl)acetamidine <=> Aminoimidazole ribotide. ATP + 2-(Formamido)-N1-(5'-phosphoribosyl)acetamidine <=> ADP + Orthophosphate + Aminoimidazole ribotide (R04208, EC 6.3.3.1). Catalysed by phosphoribosylamine--glycine ligase / phosphoribosylglycinamide formyltransferase / phosphoribosylformylglycinamidine cyclo-ligase: Tsp_11763a.
1-(5-Phospho-D-ribosyl)-5-amino-4-imidazolecarboxylate <=> Aminoimidazole ribotide. 1-(5-Phospho-D-ribosyl)-5-amino-4-imidazolecarboxylate <=> Aminoimidazole ribotide + CO2 (R04209, EC 4.1.1.21). Catalysed by phosphoribosylaminoimidazole carboxylase / phosphoribosylaminoimidazole-succinocarboxamide synthase: Tsp_02239.
1-(5-Phospho-D-ribosyl)-5-amino-4-imidazolecarboxylate <=> 1-(5'-Phosphoribosyl)-5-amino-4-(N-succinocarboxamide)-imidazole. ATP + 1-(5-Phospho-D-ribosyl)-5-amino-4-imidazolecarboxylate + L-Aspartate <=> ADP + Orthophosphate + 1-(5'-Phosphoribosyl)-5-amino-4-(N-succinocarboxamide)-imidazole (R04591, EC 6.3.2.6). Catalysed by phosphoribosylaminoimidazole carboxylase / phosphoribosylaminoimidazole-succinocarboxamide synthase: Tsp_02239.
1-(5'-Phosphoribosyl)-5-amino-4-(N-succinocarboxamide)-imidazole <=> 1-(5'-Phosphoribosyl)-5-amino-4-imidazolecarboxamide. 1-(5'-Phosphoribosyl)-5-amino-4-(N-succinocarboxamide)-imidazole <=> Fumarate + 1-(5'-Phosphoribosyl)-5-amino-4-imidazolecarboxamide (R04559, EC 4.3.2.2). Catalysed by adenylosuccinate lyase: Tsp_06112.
(2S,3S)-3-Hydroxy-2-methylbutanoyl-CoA <=> 2-Methylacetoacetyl-CoA. (2S,3S)-3-Hydroxy-2-methylbutanoyl-CoA + NAD+ <=> 2-Methylacetoacetyl-CoA + NADH + H+ (R04203, EC 1.1.1.35). Catalysed by 3-hydroxyacyl-CoA dehydrogenase: Tsp_06158.
(2S,3S)-3-Hydroxy-2-methylbutanoyl-CoA <=> 2-Methylbut-2-enoyl-CoA. (2S,3S)-3-Hydroxy-2-methylbutanoyl-CoA <=> 2-Methylbut-2-enoyl-CoA + H2O (R04204, EC 4.2.1.17). Catalysed by enoyl-CoA hydratase: Tsp_06325; enoyl-CoA hydratase / long-chain 3-hydroxyacyl-CoA dehydrogenase: Tsp_08084, Tsp_09991.
alpha-D-Glucose <=> alpha-D-Glucose 6-phosphate. alpha-D-Glucose + ADP <=> alpha-D-Glucose 6-phosphate + AMP (R09085, EC 2.7.1.147). Catalysed by ADP-dependent glucokinase: Tsp_05422.
Very-long-chain (3R)-3-hydroxyacyl-CoA <=> Very-long-chain 3-oxoacyl-CoA. Very-long-chain (3R)-3-hydroxyacyl-CoA + NADP+ <=> Very-long-chain 3-oxoacyl-CoA + NADPH + H+ (R10826, EC 1.1.1.330). Catalysed by 17beta-estradiol 17-dehydrogenase / very-long-chain 3-oxoacyl-CoA reductase: Tsp_02573.
Very-long-chain trans-2,3-dehydroacyl-CoA <=> Very-long-chain acyl-CoA. Very-long-chain acyl-CoA + NADP+ <=> Very-long-chain trans-2,3-dehydroacyl-CoA + NADPH + H+ (R10828, EC 1.3.1.93). Catalysed by very-long-chain enoyl-CoA reductase: Tsp_07269.
UDP-glucose <=> D-Glucose 1-phosphate. UDP-glucose + H2O <=> UMP + D-Glucose 1-phosphate (R00287, EC 3.6.1.9). Catalysed by ectonucleotide pyrophosphatase/phosphodiesterase family member 1/3: Tsp_08123.
UDP-glucose <=> Amylose. UDP-glucose + Amylose <=> UDP + Amylose (R00292, EC 2.4.1.11). Catalysed by glycogen synthase: Tsp_00121; glycogenin: Tsp_05820.
D-Fructose <=> D-Fructose 6-phosphate. ATP + D-Fructose <=> ADP + D-Fructose 6-phosphate (R00760, EC 2.7.1.1). Catalysed by hexokinase: Tsp_08386.
Sucrose <=> D-Fructose. Sucrose + H2O <=> D-Fructose + D-Glucose (R00801, EC 3.2.1.10, 3.2.1.20, 3.2.1.48). Catalysed by sucrase-isomaltase: Tsp_01057; maltase-glucoamylase: Tsp_03950.
(S)-3-Methyl-2-oxopentanoic acid + Enzyme N6-(lipoyl)lysine <=> [Dihydrolipoyllysine-residue (2-methylpropanoyl)transferase] S-(2-methylbutanoyl)dihydrolipoyllysine + CO2 (R04225, EC 1.2.4.4). Catalysed by 2-oxoisovalerate dehydrogenase E1 component subunit beta: Tsp_11960.
Enzyme N6-(dihydrolipoyl)lysine + NAD+ <=> Enzyme N6-(lipoyl)lysine + NADH + H+ (R07618, EC 1.8.1.4). Catalysed by dihydrolipoyl dehydrogenase: Tsp_03154.

## Other genes on the map
Tsp_08849: inositol monophosphatase 3 [K15759; EC 3.1.3.7]
